agita_genomic (mishakula-group/Dechloromonas_agitata_GSM): L-tryptophan biosynthesis
Organism: an organism or community that the file does not name
7 reactions and 8 genes.

- NH3-c0 + Chorismate-c0 => H2O-c0 + H+-c0 + Pyruvate-c0 + Anthranilate-c0 in the cytosol. chorismate pyruvate-lyase (amino-accepting; anthranilate-forming) (EC 4.1.3.27), encoded by NZ_KI912532_1_1706145_1707605 and NZ_KI912532_1_1708817_1709380.
- PRPP-c0 + Anthranilate-c0 => PPi-c0 + H+-c0 + N-5-phosphoribosyl-anthranilate-c0 in the cytosol. N-(5-Phospho-D-ribosyl)anthranilate:pyrophosphate phosphoribosyl-transferase (EC 2.4.2.18), encoded by NZ_KI912532_1_1709386_1710408.
- H+-c0 + 1-(2-carboxyphenylamino)-1-deoxyribulose 5-phosphate-c0 => H2O-c0 + CO2-c0 + Indoleglycerol phosphate-c0 in the cytosol. 1-(2-Carboxyphenylamino)-1-deoxy-D-ribulose-5-phosphate carboxy-lyase(cyclizing) (EC 4.1.1.48), encoded by NZ_KI912532_1_1710414_1711196.
- Indoleglycerol phosphate-c0 <=> indol-c0 + Glyceraldehyde3-phosphate-c0 in the cytosol. (1S,2R)-1-C-(indol-3-yl)glycerol 3-phosphate D-glyceraldehyde-3-phosphate-lyase (EC 4.2.1.20), encoded by NZ_KI912532_1_95934_95143 and NZ_KI912532_1_97124_95937.
- L-Serine-c0 + indol-c0 => H2O-c0 + L-Tryptophan-c0 in the cytosol. L-serine hydro-lyase (adding indole; L-tryptophan-forming) (EC 4.2.1.20), encoded by NZ_KI912532_1_95934_95143 and NZ_KI912532_1_97130_95928.
- N-5-phosphoribosyl-anthranilate-c0 <=> 1-(2-carboxyphenylamino)-1-deoxyribulose 5-phosphate-c0 in the cytosol. N-(5-Phospho-beta-D-ribosyl)anthranilate ketol-isomerase (EC 5.3.1.24), encoded by NZ_KI912532_1_97898_97317.
- L-Glutamine-c0 + Chorismate-c0 => H+-c0 + Pyruvate-c0 + L-Glutamate-c0 + Anthranilate-c0 in the cytosol. Chorismate pyruvate-lyase (amino-accepting) (EC 4.1.3.27), encoded by NZ_KI912532_1_1706145_1707605 and NZ_KI912532_1_1708817_1709380.